Cardiolipin Biosynthesis CL(18:0/22:5(7Z,10Z,13Z,16Z,19Z)/18:1(11Z)/22:5(7Z,10Z,13Z,16Z,19Z)) (SMP0028342, PW029219)

Organism: Homo sapiens
Category: Metabolic

Description
Cardiolipin (CL) is an important component of the inner mitochondrial membrane where it constitutes about 20% of the total lipid composition. It is essential for the optimal function of numerous enzymes that are involved in mitochondrial energy metabolism. (Wikipedia) Cardiolipin biosynthesis occurs mainly in the mitochondria, but there also exists an alternative synthesis route for CDP-diacylglycerol that takes place in the endoplasmic reticulum. This second route may supplement this pathway. All membrane-localized enzymes are coloured dark green in the image. First, dihydroxyacetone phosphate (or glycerone phosphate) from glycolysis is used by the cytosolic enzyme glycerol-3-phosphate dehydrogenase [NAD(+)] to synthesize sn-glycerol 3-phosphate. Second, the mitochondrial outer membrane enzyme glycerol-3-phosphate acyltransferase esterifies an acyl-group to the sn-1 position of sn-glycerol 3-phosphate to form 1-acyl-sn-glycerol 3-phosphate (lysophosphatidic acid or LPA). Third, the enzyme 1-acyl-sn-glycerol-3-phosphate acyltransferase converts LPA into phosphatidic acid (PA or 1,2-diacyl-sn-glycerol 3-phosphate) by esterifying an acyl-group to the sn-2 position of the glycerol backbone. PA is then transferred to the inner mitochondrial membrane to continue cardiolipin synthesis. Fourth, magnesium-dependent phosphatidate cytidylyltransferase catalyzes the conversion of PA into CDP-diacylglycerol. Fifth, CDP-diacylglycerol--glycerol-3-phosphate 3-phosphatidyltransferase synthesizes phosphatidylglycerophosphate (PGP). Sixth, phosphatidylglycerophosphatase and protein-tyrosine phosphatase dephosphorylates PGP to form phosphatidylglycerol (PG). Last, cardiolipin synthase catalyzes the synthesis of cardiolipin by transferring a phosphatidyl group from a second CDP-diacylglycerol to PG. It requires a divalent metal cation cofactor.

Reactions
1. NADH + Dihydroxyacetone phosphate + Hydrogen Ion => NAD + Glycerol 3-phosphate; catalysed by Glycerol-3-phosphate dehydrogenase [NAD(+)], cytoplasmic (GPD1)
2. Stearoyl-CoA + Glycerol 3-phosphate => Coenzyme A + LPA(18:0/0:0); catalysed by Glycerol-3-phosphate acyltransferase 1, mitochondrial (GPAM)
3. Clupanodonoyl-CoA + LPA(18:0/0:0) => Coenzyme A + PA(18:0/22:5(7Z,10Z,13Z,16Z,19Z)); catalysed by 1-acyl-sn-glycerol-3-phosphate acyltransferase epsilon (AGPAT5)
4. PA(18:0/22:5(7Z,10Z,13Z,16Z,19Z)) + Cytidine triphosphate => CDP-DG(18:0/22:5(7Z,10Z,13Z,16Z,19Z)) + Pyrophosphate; catalysed by Phosphatidate cytidylyltransferase 2 (CDS2); EC 2.7.7.41
5. CDP-DG(18:0/22:5(7Z,10Z,13Z,16Z,19Z)) + Glycerol 3-phosphate => Cytidine monophosphate + PGP(18:0/22:5(7Z,10Z,13Z,16Z,19Z)); catalysed by CDP-diacylglycerol--glycerol-3-phosphate 3-phosphatidyltransferase, mitochondrial (PGS1); EC 2.7.8.5
6. Water + PGP(18:0/22:5(7Z,10Z,13Z,16Z,19Z)) => PG(18:0/22:5(7Z,10Z,13Z,16Z,19Z)) + Phosphate; catalysed by Phosphatidylglycerophosphatase and protein-tyrosine phosphatase 1 (PTPMT1)
7. PG(18:0/22:5(7Z,10Z,13Z,16Z,19Z)) + CDP-DG(18:1(11Z)/22:5(7Z,10Z,13Z,16Z,19Z)) => Cytidine monophosphate + CL(18:0/22:5(7Z,10Z,13Z,16Z,19Z)/18:1(11Z)/22:5(7Z,10Z,13Z,16Z,19Z)); catalysed by Cardiolipin synthase (CRLS1)

Linked pathways
Glycolysis via Dihydroxyacetone phosphate

Proteins
Phosphatidate cytidylyltransferase 2 (CDS2, O95674); Cardiolipin synthase (CRLS1, Q9UJA2); CDP-diacylglycerol--glycerol-3-phosphate 3-phosphatidyltransferase, mitochondrial (PGS1, Q32NB8); Glycerol-3-phosphate acyltransferase 1, mitochondrial (GPAM, Q9HCL2); Glycerol-3-phosphate dehydrogenase [NAD(+)], cytoplasmic (GPD1, P21695); Phosphatidylglycerophosphatase and protein-tyrosine phosphatase 1 (PTPMT1, Q8WUK0); 1-acyl-sn-glycerol-3-phosphate acyltransferase epsilon (AGPAT5, Q9NUQ2)

Metabolites
CDP-DG(18:0/22:5(7Z,10Z,13Z,16Z,19Z)); CDP-DG(18:1(11Z)/22:5(7Z,10Z,13Z,16Z,19Z)); CL(18:0/22:5(7Z,10Z,13Z,16Z,19Z)/18:1(11Z)/22:5(7Z,10Z,13Z,16Z,19Z)); Clupanodonoyl-CoA; Coenzyme A; Cytidine monophosphate; Cytidine triphosphate; Dihydroxyacetone phosphate; Glycerol 3-phosphate; Hydrogen Ion; LPA(18:0/0:0); NAD; NADH; PA(18:0/22:5(7Z,10Z,13Z,16Z,19Z)); PG(18:0/22:5(7Z,10Z,13Z,16Z,19Z)); PGP(18:0/22:5(7Z,10Z,13Z,16Z,19Z)); Phosphate; Pyrophosphate; Stearoyl-CoA; Water

References
PMID 16678169, PMID 21173190, PMID 22409430, PMID 18238778, PMID 16460752, PMID 24549054, PMID 7772607, PMID 14702039, PMID 17974005